Cardiolipin Biosynthesis CL(i-12:0/a-21:0/i-20:0/i-20:0)[rac] (SMP0548855)

Organism: Bos taurus
Category: Metabolite Pathway / Metabolic
Propagated by homology from SMP0370094

Summary
Cardiolipin (CL) is an important component of the inner mitochondrial membrane where it constitutes about 20% of the total lipid composition. It is essential for the optimal function of numerous enzymes that are involved in mitochondrial energy metabolism (Wikipedia). Cardiolipin biosynthesis occurs mainly in the mitochondria, but there also exists an alternative synthesis route for CDP-diacylglycerol that takes place in the endoplasmic reticulum. This second route may supplement this pathway. All membrane-localized enzymes are coloured dark green in the image. First, dihydroxyacetone phosphate (or glycerone phosphate) from glycolysis is used by the cytosolic enzyme glycerol-3-phosphate dehydrogenase [NAD(+)] to synthesize sn-glycerol 3-phosphate. Second, the mitochondrial outer membrane enzyme glycerol-3-phosphate acyltransferase esterifies an acyl-group to the sn-1 position of sn-glycerol 3-phosphate to form 1-acyl-sn-glycerol 3-phosphate (lysophosphatidic acid or LPA). Third, the enzyme 1-acyl-sn-glycerol-3-phosphate acyltransferase converts LPA into phosphatidic acid (PA or 1,2-diacyl-sn-glycerol 3-phosphate) by esterifying an acyl-group to the sn-2 position of the glycerol backbone. PA is then transferred to the inner mitochondrial membrane to continue cardiolipin synthesis. Fourth, magnesium-dependent phosphatidate cytidylyltransferase catalyzes the conversion of PA into CDP-diacylglycerol. Fifth, CDP-diacylglycerol--glycerol-3-phosphate 3-phosphatidyltransferase synthesizes phosphatidylglycerophosphate (PGP). Sixth, phosphatidylglycerophosphatase and protein-tyrosine phosphatase dephosphorylates PGP to form phosphatidylglycerol (PG). Last, cardiolipin synthase catalyzes the synthesis of cardiolipin by transferring a phosphatidyl group from a second CDP-diacylglycerol to PG. It requires a divalent metal cation cofactor.

Reactions among these elements
1. Dihydroxyacetone phosphate + NADH => Glycerol 3-phosphate + NAD; catalyst: Glycerol-3-phosphate dehydrogenase [NAD(+)], cytoplasmic (GPD1)
2. Isododecanoyl-CoA + Glycerol 3-phosphate => Coenzyme A + LysoPA(i-12:0/0:0); catalyst: Glycerol-3-phosphate acyltransferase
3. LysoPA(i-12:0/0:0) + Anteisoheneicosanoyl-CoA => PA(i-12:0/a-21:0) + Coenzyme A; catalyst: 1-Acyl-sn-glycerol-3-phosphate acyltransferase epsilon
4. Cytidine triphosphate + PA(i-12:0/a-21:0) => Pyrophosphate + CDP-DG(i-12:0/a-21:0); catalyst: Phosphatidate cytidylyltransferase 2
5. CDP-DG(i-12:0/a-21:0) + Glycerol 3-phosphate => PGP(i-12:0/a-21:0) + Cytidine monophosphate; catalyst: CDP-diacylglycerol--glycerol-3-phosphate 3-phosphatidyltransferase, mitochondrial

Proteins
Glycerol-3-phosphate dehydrogenase [NAD(+)], cytoplasmic (GPD1, Q5EA88); Glycerol-3-phosphate dehydrogenase [NAD(+)], cytoplasmic (GPD1, Q2HJE6); Phosphatidate cytidylyltransferase 2 (CDS2, A0JNC1); CDP-diacylglycerol--glycerol-3-phosphate 3-phosphatidyltransferase, mitochondrial (PGS1, Q2KJ28); Glycerol-3-phosphate acyltransferase; 1-Acyl-sn-glycerol-3-phosphate acyltransferase epsilon; Phosphatidylglycerophosphatase and protein-tyrosine phosphatase 1; Cardiolipin synthase

Genes in the diagram
GPAM, AGPAT4, PTPMT1, CRLS1

Metabolites
Anteisoheneicosanoyl-CoA; CDP-DG(i-12:0/a-21:0); CDP-DG(i-20:0/i-20:0); Coenzyme A; Cytidine monophosphate; Cytidine triphosphate; Dihydroxyacetone phosphate; Glycerol 3-phosphate; Hydrogen Ion; Isododecanoyl-CoA; LysoPA(i-12:0/0:0); NAD; NADH; PA(i-12:0/a-21:0); PG(16:0/16:0); PGP(i-12:0/a-21:0); Phosphate; Pyrophosphate; Water

References
PMID 16305752, PMID 16276094, PMID 19393038